One subsystem of halo_metacycmodel_50 (Halo-GEM), a genome-scale metabolic model of an organism that the file does not name: 3 reactions and 4 genes.

reaction | equation | compartment | EC | gene rule | PMID
glucokinase;alpha-D-glucopyranose 6-kinase;ATP:D-glucose 6-phosphotransferase;hexokinase | ATP + D-Glucose -> ADP + D-glucose-6-phosphate + H+ | system | 2.7.1.1, 2.7.1.2 | g3433 | -
phosphohexose isomerase;phosphoglucose isomerase;glucose-6-phosphate isomerase;Glucose-6-phosphate isomerase;glucose 6-phosphate isomerase | D-glucose-6-phosphate <-> beta-D-fructofuranose 6-phosphate | system | 5.3.1.9 | g0457 or g3393 | -
UDP-N-acetylglucosamine pyrophosphorylase;N-acetylglucosamine-1-phosphate uridylyltransferase;N-acetylglucosamine-1-phosphate uridyltransferase;UDP-N-acetylglucosamine diphosphorylase | N-acetyl-alpha-D-glucosamine 1-phosphate + H+ + UTP -> diphosphate + UDP-N-acetyl-alpha-D-glucosamine | system | 2.7.7.23 | g1881 | -

Genes: g3433, g0457, g3393, g1881

Subsystem: UDP-N-acetyl-D-galactosamine biosynthesis II